One subsystem of AGORA2 Escherichia coli NC101, a genome-scale metabolic model of Escherichia coli NC101, version 2.01: 4 reactions and 6 genes.

reaction | equation | compartment | EC | gene rule | PMID
Adenine Phosphoribosyltransferase | Adenine + 5-Phospho-alpha-D-ribose 1-diphosphate -> AMP + Diphosphate | cytosol | 2.4.2.7, 2.4.2.8 | WP_000127356.1 or ECNC101_RS18055 | -
Guanine Phosphoribosyltransferase | Guanine + 5-Phospho-alpha-D-ribose 1-diphosphate -> GMP + Diphosphate | cytosol | 2.4.2.22, 2.4.2.7, 2.4.2.8 | ECNC101_RS07400 or ECNC101_RS17040 | -
Hypoxanthine Phosphoribosyltransferase (Hypoxanthine) | Hypoxanthine + 5-Phospho-alpha-D-ribose 1-diphosphate -> IMP + Diphosphate | cytosol | 2.4.2.8 | ECNC101_RS07400 | -
uracil phosphoribosyltransferase | 5-Phospho-alpha-D-ribose 1-diphosphate + uracil -> Diphosphate + UMP | cytosol | 2.4.2.9 | unknown gene and (WP_001295473.1 or ECNC101_RS11540) | -

Subsystem: Nucleotide salvage pathway